Model Exported from COBRA Toolbox (Porthmeus/MeMoMe): genome-scale metabolic model of an organism or community that the file does not name
File dec_sp_cf_valid-sbml.xml in the GitHub repository Porthmeus/MeMoMe.

The model has 1087 reactions, 992 metabolites and 0 genes. Metabolites by compartment: cytosol 874, extracellular space 103, periplasm 11, compartment i 4.

Subsystems (reactions, genes):
- (99) Debugging reactions: 95, 0
- (74) Heme- tetrapyrrole biosynthesis II (from glycine): 46, 0
- (80) acylglycerol biosyntheis- Lyso: 42, 0
- (95) Transporter- Amino acid: 39, 0
- Reactions with no subsystem: 32, 0
- (80) diacylglycerol and triacylglycerol- pa: 28, 0
- (80) acylglycerol biosyntheis- O: 25, 0
- (96) Exchange Reaction- Amino acids: 20, 0
- (50) Glutathione- glutathione degradation: 19, 0
- (80) acylglycerol biosyntheis- C: 18, 0
- (81) Peptidoglycan: 16, 0
- (71) Isoprenoids- mevalonate pathway I: 15, 0
- (95) Transporter: 15, 0
- (95) Transporter- Metals: 15, 0
- (81) cardiolipin biosynthesis II: 13, 0
- (01) Glycolysis / Gluconeogenesis: 12, 0
- (95) Transporter- D-Amino acid: 12, 0
- (96) Exchange Reaction- Metals: 12, 0
- (02) Pyruvate Metabolism: 11, 0
- (31.1) / Purine / Pyrimidine: 11, 0
- (77) Fatty acid activation: 11, 0
- (80) acylglycerol biosyntheis- t: 11, 0
- (05.2) Pentose Phosphate Pathway- Non-oxidative: 10, 0
- (19) L-histidine biosynthesis: 10, 0
- (81) Peptidoglycan 6: 10, 0
- (81) Peptidoglycan 3: 10, 0
- (03) Citrate cycle (TCA cycle): 9, 0
- (04) ETC- hydrogenase (Hup): 9, 0
- (16) Arginine biosynthesis: 9, 0
- (20.3.1) L-tryptophan biosynthesis: 9, 0
- (75) Menaquinone biosynthesis: 9, 0
- (81) cardiolipin: 9, 0
- (81) Peptidoglycan 1: 9, 0
- (96) Exchange Reaction- Inorganics: 9, 0
- deadend: 9, 0
- (00) Biomass- Composite reactions: 8, 0
- (41) Vitamin B2- flavin biosynthesis III (fungi): 8, 0
- (95) Transporter- Organic acids: 8, 0
- (96) Exchange Reaction- Organic acids: 8, 0
- (20) Aromatics- Phenylalanine, Tyrosine and Trytophan Biosynthesis: 7, 0
- (22.2.2) L-methionine degradation: 7, 0
- (31.1) Purine Nucleotide Biosynthesis- adenosine ribonucleotides de novo biosynthesis: 7, 0
- (32) Pyrimidine Nucleotide Biosynthesis- pyrimidine deoxyribonucleotides de novo biosynthesis III: 7, 0
- (46) Vitamin B9- tetrahydrofolate biosynthesis: 7, 0
- (80) diacylglycerol and triacylglycerol biosynthesis: 7, 0
- (95) Transporter- Chlorinated organics: 7, 0
- (95) Transporter- Inorganics: 7, 0
- (95) Transporter- Vitamins: 7, 0
- (96) Exchange Reaction- Chlorinated organics: 7, 0
- (96) Exchange Reaction- Vitamins: 7, 0
- (12.1) Branched Amino acids- L-leucine biosynthesis: 6, 0
- (13) L-lysine biosynthesis deadend: 6, 0
- (17) Threonine and isoleucine biosynthesis: 6, 0
- (31) Purine Nucleotide Biosynthesis- inosine-5&apos: 6, 0
- -phosphate biosynthesis I: 6, 0
- (12) Branched Amino acids- Leucine and Valine Biosynthesis: 5, 0
- (15.1.2) L-aspartate degradation: 5, 0
- (17.4.1) L-isoleucine biosynthesis I (from threonine): 5, 0
- (31) Purine Nucleotide Biosynthesis- 5-aminoimidazole ribonucleotide biosynthesis I: 5, 0
- (42) Vitamin B3- Nicotinate and nicotinamide: 5, 0
- (43) Vitamin B5- coenzyme A biosynthesis I: 5, 0
- (95) Transporter- Organic sulphate: 5, 0
- Degradation/Utilization/Assimilation: 5, 0
- (02.8.1) Glycerol Metabolism: 4, 0
- (04) ETC- Dehalogenase: 4, 0
- (14) L-proline biosynthesis I: 4, 0
- (22.1.1) L-cysteine biosynthesis: 4, 0
- (31.3) Purine Nucleotide Biosynthesis- guanosine ribonucleotides de novo biosynthesis: 4, 0
- (32) Pyrimidine Nucleotide Biosynthesis- UMP biosynthesis: 4, 0
- (32.3) Pyrimidine Metabolism- pyrimidine deoxyribonucleotides de novo biosynthesis I: 4, 0
- (43) Vitamin B5- phosphopantothenate biosynthesis I: 4, 0
- (70) UDP-N-acetyl-D-glucosamine biosynthesis II: 4, 0
- (76.2) Fatty acid biosynthesis- C2: 4, 0
- (04) WL-pathway: 3, 0
- (04.1) Redox and phosphate metabolsim: 3, 0
- (10) Glutamate and glutamine metabolism: 3, 0
- (20.2.1) Aromatics- Tyrosine biosynthesis: 3, 0
- (22.1.2) L-cysteine degradation: 3, 0
- (22.1.2) L-cysteine: 3, 0
- (31.2) Purine Nucleotides Degradation- adenine and adenosine salvage III: 3, 0
- (31.2) Purine Nucleotides Degradation- adenosine nucleotides degradation I: 3, 0
- (31.3) Purine Nucleotide Biosynthesis- guanosine deoxyribonucleotides de novo biosynthesis I: 3, 0
- (31.3) Purine Nucleotides Degradation- purine deoxyribonucleosides degradation I: 3, 0
- (32.2) Pyrimidine Nucleotide Degradation: 3, 0
- (46) Vitamin B9- 6-hydroxymethyl-dihydropterin diphosphate biosynthesis I: 3, 0
- (46) Vitamin B9- formate assimilation into 5,10-methylenetetrahydrofolate: 3, 0
- (68) UDP-glucose biosynthesis: 3, 0
- (76.2) Fatty acid biosynthesis- C12: 3, 0
- (76.2) Fatty acid biosynthesis- C16: 3, 0
- (81) Peptidoglycan 5: 3, 0
- (82) 1D-myo-inositol hexakisphosphate biosynthesis: 3, 0
- (95) Transporter- TCA: 3, 0
- isomerase / mutase: 3, 0
- (04) ETC- FDH complex fdh2AEFH: 2, 0
- (99) dead-end: 2, 0
- (07) Succinate Bypass: 2, 0
- (12.1.2) L-leucine degradation I: 2, 0
- (18) Serine biosynthesis: 2, 0
- (20.1.1) Aromatics- Phenalanine biosynthesis: 2, 0
- (22.1.1) L-cysteine biosynthesis I: 2, 0
- (31.2) Purine Nucleotides Degradation- xanthine and xanthosine salvage: 2, 0
- (31.3) Purine Nucleotides Degradation- Guanosine degradation III: 2, 0
- (32.1) Pyrimidine Nucleotide Biosynthesis- UTP and CTP de novo biosynthesis: 2, 0
- (32.2) Pyrimidine Nucleotide Degradation- pyrimidine ribonucleosides salvage I: 2, 0
- (32.3) Pyrimidine Nucleotide Biosynthesis- CMP phosphorylation: 2, 0
- (32.3) Pyrimidine Nucleotide Degradation- pyrimidine ribonucleosides salvage I: 2, 0
- (42) Vitamin B3- NAD salvage pathway I: 2, 0
- (43) Vitamin B5- acyl carrier protein metabolism: 2, 0
- (47) Vitamin 10- 4-aminobenzoate biosynthesis: 2, 0
- (72) Glycosylation- GDP-mannose biosynthesis: 2, 0
- (76.2) Fatty acid biosynthesis- C6: 2, 0
- (76.2) Fatty acid biosynthesis- C8: 2, 0
- (76.2) Fatty acid biosynthesis- C14: 2, 0
- (76.2) Fatty acid biosynthesis- C11: 2, 0
- (95) Transporter- Carbohydrates: 2, 0
- (96) Exchange Reaction: 2, 0
- (00) Biomass- NGAM: 1, 0
- (01.1) Gluconeogenesis: 1, 0
- (02.8.2) Methylglyoxal Metabolism: 1, 0
- (03.1) Citrate cycle (TCA cycle)- Aconitase: 1, 0
- (04) ETC- FHL: 1, 0
- (04) ETC- FDH complex fdh1ABCE: 1, 0
- (04) ETC- hydrogenase (Fe,c): 1, 0
- (04) ETC- hydrogenase (Ech-Fd): 1, 0
- (04) ETC- Complex I (NUO): 1, 0
- (04) ETC- ATP synthease: 1, 0
- (04.1) Nitrogenase: 1, 0
- (06) Glyoxalate Metabolism: 1, 0
- (09) beta-Alanine metabolism: 1, 0
- (09) propanoyl-CoA: 1, 0
- (11) Alanine metabolism: 1, 0
- (12.2) Branched Amino acids- Valine: 1, 0
- (15.1) L-aspartate biosynthesis: 1, 0
- (15.2.1) L-asparagine biosynthesis I: 1, 0
- (16) Arginine degradation: 1, 0
- (17.3) threonine degradation: 1, 0
- (18.1) Serine degradation: 1, 0
- (18.2) Glycine biosynthesis I: 1, 0
- (18.2) Glycine cleavage system: 1, 0
- (20) Aromatics- Phenylalanine and Tyrosine Biosynthesis: 1, 0
- (22.2.3) L-methionine degradation: 1, 0
- (32.3) Pyrimidine Nucleotide Biosynthesis- UTP and CTP de novo biosynthesis: 1, 0
- (31.2) Purine Nucleotides Degradation- adenine and adenosine salvage: 1, 0
- (31.2) Purine Nucleotides Degradation- adenine and adenosine salvage II: 1, 0
- (31.2) Purine Nucleotides Degradation- adenine salvage: 1, 0
- (31.2) Purine Nucleotides Degradation- adenosine nucleotides degradation II: 1, 0
- (31.2) Purine Nucleotides Degradation- purine deoxyribonucleosides degradation: 1, 0
- (31.3) Purine Nucleotides Degradation: 1, 0
- (31.3) Purine Nucleotides Degradation- guanine and guanosine salvage II: 1, 0
- (32) Pyrimidine Nucleotide Biosynthesis- pyrimidine deoxyribonucleotides de novo biosynthesis: 1, 0
- (32.2) Pyrimidine Nucleotide Degradation- pyrimidine deoxyribonucleosides salvage: 1, 0
- (32.2) Pyrimidine Nucleotide Degradation- pyrimidine nucleobases salvage I: 1, 0
- (32.2) Pyrimidine Nucleotide Degradation- UTP and CTP dephosphorylation I: 1, 0
- (32.3) Pyrimidine Nucleotide Biosynthesis- UTP and CTP dephosphorylation I: 1, 0
- (32.3) Pyrimidine Nucleotide Degradation: 1, 0
- (32.3) Pyrimidine Nucleotide Degradation- pyrimidine deoxyribonucleosides salvage: 1, 0
- (32.3) Pyrimidine Nucleotide Degradation- pyrimidine deoxyribonucleotides biosynthesis from CTP: 1, 0
- (32.3) Pyrimidine Nucleotide Degradation- pyrimidine ribonucleosides salvage II: 1, 0
- (40) Vitamin B1- thiamine salvage IV (yeast): 1, 0
- dead-end: 1, 0
- (44) Vitamin B6- Pyridoxine: 1, 0
- (45) Vitamin B7- biotin biosynthesis from 8-amino-7-oxononanoate I: 1, 0
- (46) Vitamin B9- Folate: 1, 0
- (46) Vitamin B9- folate transformations II: 1, 0
- (48) Vitamin K1: 1, 0
- (51) Thioredoxin pathway: 1, 0
- (62) D-galactose degradation I (Leloir pathway): 1, 0
- (63) Tagatose degradation: 1, 0
- (76.2) Fatty acid biosynthesis: 1, 0
- (76.2) Fatty acid biosynthesis- C4.1: 1, 0
- (76.2) Fatty acid biosynthesis- C4.2: 1, 0
- (76.2) Fatty acid biosynthesis- C4.3: 1, 0
- (76.2) Fatty acid biosynthesis- C4.4: 1, 0
- (76.2) Fatty acid biosynthesis- C6.1: 1, 0
- (76.2) Fatty acid biosynthesis- C6.2: 1, 0
- (76.2) Fatty acid biosynthesis- C6.3: 1, 0
- (76.2) Fatty acid biosynthesis- C6.4: 1, 0
- (76.2) Fatty acid biosynthesis- C8.1: 1, 0
- (76.2) Fatty acid biosynthesis- C8.2: 1, 0
- (76.2) Fatty acid biosynthesis- C8.3: 1, 0
- (76.2) Fatty acid biosynthesis- C8.4: 1, 0
- (76.2) Fatty acid biosynthesis- C10.1: 1, 0
- (76.2) Fatty acid biosynthesis- C10.2: 1, 0
- (76.2) Fatty acid biosynthesis- C10.3: 1, 0
- (76.2) Fatty acid biosynthesis- C10.4: 1, 0
- (76.2) Fatty acid biosynthesis- C12.1: 1, 0
- (76.2) Fatty acid biosynthesis- C12.2: 1, 0
- (76.2) Fatty acid biosynthesis- C12.3: 1, 0
- (76.2) Fatty acid biosynthesis- C12.4: 1, 0
- (76.2) Fatty acid biosynthesis- C14.1: 1, 0
- (76.2) Fatty acid biosynthesis- C14.2: 1, 0
- (76.2) Fatty acid biosynthesis- C14.3: 1, 0
- (76.2) Fatty acid biosynthesis- C14.4: 1, 0
- (76.2) Fatty acid biosynthesis- C16.1: 1, 0
- (76.2) Fatty acid biosynthesis- C16.2: 1, 0
- (76.2) Fatty acid biosynthesis- C16.3: 1, 0
- (76.2) Fatty acid biosynthesis- C16.4: 1, 0
- (76.2) Fatty acid biosynthesis- C18.1: 1, 0
- (76.2) Fatty acid biosynthesis- C18.2: 1, 0
- (76.2) Fatty acid biosynthesis- C18.3: 1, 0
- (76.2) Fatty acid biosynthesis- C18.4: 1, 0
- (76.2) Fatty acid biosynthesis- C10: 1, 0
- (76.2) Fatty acid biosynthesis- C18: 1, 0
- (76.2) Fatty acid biosynthesis- C5: 1, 0
- (76.2) Fatty acid biosynthesis- C7: 1, 0
- (76.2) Fatty acid biosynthesis- C9: 1, 0
- (76.2) Fatty acid biosynthesis- C13: 1, 0
- (76.2) Fatty acid biosynthesis- C15: 1, 0
- (80.3) CDP-diacylglycerol biosynthesis I: 1, 0
- (80) acylglycerol biosyntheis- C18: 1, 0
- (82) 1D-myo-inositol hexakisphosphate degradation: 1, 0
- (91) Aminoacyl-tRNA biosynthesis: 1, 0
- (94) pseudouridine degradation: 1, 0
- (94) tRNA charging- Negative charged: 1, 0
- (94) tRNA charging- Arg: 1, 0
- (94) tRNA charging- His: 1, 0
- (94) tRNA charging- Lys: 1, 0
- (94) tRNA charging- Asp: 1, 0
- (94) tRNA charging- Glu: 1, 0
- (94) tRNA charging- Ser: 1, 0
- (94) tRNA charging- Thr: 1, 0
- (94) tRNA charging- Asn: 1, 0
- (94) tRNA charging- Gln: 1, 0
- (94) tRNA charging- Cys: 1, 0
- (94) tRNA charging- Gly: 1, 0
- (94) tRNA charging- Pro: 1, 0
- (94) tRNA charging- Ala: 1, 0
- (94) tRNA charging- Val: 1, 0
- (94) tRNA charging- Ile: 1, 0
- (94) tRNA charging- Leu: 1, 0
- (94) tRNA charging- Met: 1, 0
- (94) tRNA charging- Phe: 1, 0
- (94) tRNA charging- Tyr: 1, 0
- (94) tRNA charging- Trp: 1, 0
- (95) Transporter- Alcohols: 1, 0
- (95) Transporter- Polyols: 1, 0
- (95) Transporter- Acetalehyde: 1, 0
- (95) Transporter- Ions: 1, 0
- (95) Transporter- THF: 1, 0
- (96) Exchange Reaction- Alcohols: 1, 0
- (96) Exchange Reaction- Polyols: 1, 0
- (96) Exchange Reaction- Acetalehyde: 1, 0
- (96) Exchange Reaction- Carbohydrates: 1, 0
- Other degradation: 1, 0
- TGF: 1, 0

Biomass reaction Biomass reaction from composite components: 60 H2O + 60 ATP + 0.5 protein 1g + 0.1 RNA 1 g + 0.05 DNA 1g + 0.05 1 gDW phosphatidylglycerol + 0.25 1 gDW peptidoglycan => 60 ADP + 60 Phosphate + 60 H+ + Biomass

Biomass reaction 1 gDW protein, based on bsu, simple: 0.3882 L-Glutamate + 1.7587 Glycine + 1.2437 L-Alanine + 0.5021 L-Lysine + 0.3936 L-Aspartate + 0.3646 L-Arginine + 0.3881 L-Glutamine + 0.4421 L-Serine + 0.2218 L-Methionine + 0.0598 L-Tryptophan + 0.2421 L-Phenylalanine + 0.1725 L-Tyrosine + 0.1627 L-Cysteine + 0.741 L-Leucine + 0.1323 L-Histidine + 0.4147 L-Proline + 0.3936 L-Asparagine + 0.7785 L-Valine + 0.4588 L-Threonine + 0.4773 L-Isoleucine => 8.7362 H2O + 0.0848 H+ + protein 1g